CC (cumbof/muODE): 6-gingerol analog biosynthesis (engineered)
Organism: an organism or community that the file does not name
6 reactions and 2 genes.

reaction | equation | compartment | EC | gene rule | PMID
(S)-Hydroxyoctanoyl-CoA:NAD+ oxidoreductase | NAD + (S)-Hydroxyoctanoyl-CoA <-> H+ + NADH + 3-Oxooctanoyl-CoA | cytosol | 1.1.1.35 | CP102277_1_859 | -
acyl-CoA oxidase (octadecanoyl-CoA), peroxisomal | H+ + O2 + strcoa -> H2O2 + (2E)-Octadecenoyl-CoA | cytosol | 1.3.3.6 | CP102277_1_611 | -
acyl-CoA oxidase (hexadecanoyl-CoA), peroxisomal | O2 + Palmitoyl-CoA -> H2O2 + (2E)-Hexadecenoyl-CoA | cytosol | 1.3.3.6 | CP102277_1_611 | -
acyl-CoA oxidase | O2 + Myristoyl-CoA -> H2O2 + (2E)-Tetradecenoyl-CoA | cytosol | 1.3.3.6 | CP102277_1_611 | -
acyl-CoA oxidase (dodecanoyl-CoA), peroxisomal | O2 + Lauroyl-CoA -> H2O2 + (2E)-Dodecenoyl-CoA | cytosol | 1.3.3.6 | CP102277_1_611 | -
acyl-CoA oxidase (decanoyl-CoA), peroxisomal | O2 + Decanoyl-CoA -> H2O2 + (2E)-Decenoyl-CoA | cytosol | 1.3.3.6 | CP102277_1_611 | -